One subsystem of model (segrelab/GEM-hot1a3), a genome-scale metabolic model of an organism or community that the file does not name: 18 reactions and 15 genes.
The model file names no subsystems; reactions are grouped by the subsystem or pathway that their identifiers have in BiGG, VMH, KEGG or MetaCyc, so a group may be only a fragment of its pathway.

1. beta-D-Glucose:NAD+ 1-oxoreductase, EC 1.1.1.47, 1.1.1.118
   NAD + beta-D-Glucose ⇌ NADH + H+ + Gluconolactone  (cytosol)
   Genes: ACZ81_RS08640
   Rhea 13652; KEGG R01520; MetaNetX MNXR107038

2. beta-D-Glucose:NADP+ 1-oxoreductase, EC 1.1.1.47, 1.1.1.119
   NADP + beta-D-Glucose ⇌ NADPH + H+ + Gluconolactone  (cytosol)
   Genes: ACZ81_RS08640
   KEGG R01521; MetaNetX MNXR107039

3. D-glucose:NADP+ 1-oxidoreductase, EC 1.1.1.360, 1.1.1.119
   NADP + D-Glucose ⇌ NADPH + H+ + Gluconolactone  (cytosol)
   Genes: ACZ81_RS08640
   Rhea 14408; KEGG R07147; MetaNetX MNXR140072, MNXR110846

4. ATP:D-ribose 5-phosphotransferase, EC 2.7.1.15
   ATP + D-Ribose → ADP + H+ + ribose-5-phosphate  (cytosol)
   Genes: ACZ81_RS14565
   Rhea 13700, 13698; KEGG R01051; MetaNetX MNXR106804, MNXR140148

5. D-ribose-5-phosphate aldose-ketose-isomerase, EC 5.3.1.6
   ribose-5-phosphate ⇌ D-Ribulose5-phosphate  (cytosol)
   Genes: ACZ81_RS14590
   Rhea 14660; KEGG R01056; MetaNetX MNXR106809

6. D-Ribulose-5-phosphate 3-epimerase, EC 5.1.3.1
   D-Ribulose5-phosphate ⇌ D-Xylulose5-phosphate  (cytosol)
   Genes: ACZ81_RS01925
   Rhea 13680; KEGG R01529; MetaNetX MNXR104083

7. Sedoheptulose-7-phosphate:D-glyceraldehyde-3-phosphate glycolaldehyde transferase, EC 2.2.1.1
   Glyceraldehyde3-phosphate + Sedoheptulose7-phosphate ⇌ ribose-5-phosphate + D-Xylulose5-phosphate  (cytosol)
   Genes: ACZ81_RS03935
   Rhea 10511; KEGG R01641; MetaNetX MNXR107105

8. ATP:D-ribose-5-phosphate diphosphotransferase, EC 2.7.6.1
   ATP + ribose-5-phosphate ⇌ AMP + H+ + PRPP  (cytosol)
   Genes: ACZ81_RS07305 and ACZ81_RS07300
   Rhea 15612; KEGG R01049; MetaNetX MNXR106802

9. ATP:2-dehydro-3-deoxy-D-gluconate 6-phosphotransferase, EC 2.7.1.178, 2.7.1.45
   ATP + 2-keto-3-deoxygluconate → ADP + H+ + 2-Keto-3-deoxy-6-phosphogluconate  (cytosol)
   Genes: ACZ81_RS11895
   Rhea 14798, 14800; KEGG R01541; MetaNetX MNXR138209

10. 2-dehydro-3-deoxy-D-gluconate-6-phosphate D-glyceraldehyde-3-phosphate-lyase, EC 4.1.2.14, 4.1.2.-
   2-Keto-3-deoxy-6-phosphogluconate → Pyruvate + Glyceraldehyde3-phosphate  (cytosol)
   Genes: ACZ81_RS11890 and ACZ81_RS11735
   Rhea 17090, 17092; KEGG R05605; MetaNetX MNXR97897

11. 2-dehydro-3-deoxy-D-gluconate D-glyceraldehyde-lyase (pyruvate-forming), EC 4.1.2.51, 4.1.2.-
   2-keto-3-deoxygluconate ⇌ Pyruvate + D-Glyceraldehyde  (cytosol)
   Genes: ACZ81_RS11890 and ACZ81_RS11735
   Rhea 35586; KEGG R08570; MetaNetX MNXR139622

12. sedoheptulose-7-phosphate:D-glyceraldehyde-3-phosphate glyceronetransferase, EC 2.2.1.2
   Glyceraldehyde3-phosphate + Sedoheptulose7-phosphate ⇌ D-fructose-6-phosphate + D-Erythrose4-phosphate  (cytosol)
   Genes: ACZ81_RS15040
   Rhea 17056; KEGG R01827, R08575; MetaNetX MNXR138846, MNXR104715

13. 6-Phospho-D-glucono-1,5-lactone lactonohydrolase, EC 3.1.1.31
   H2O + 6-phospho-D-glucono-1-5-lactone → H+ + 6-Phospho-D-gluconate  (cytosol)
   Genes: ACZ81_RS11750 or ACZ81_RS11750
   Rhea 12559, 12557; KEGG R02035; MetaNetX MNXR102539

14. 6-Phospho-D-gluconate hydro-lyase(2-dehydro-3-deoxy-6-phospho-D-gluconate-forming), EC 4.2.1.12
   6-Phospho-D-gluconate → H2O + 2-Keto-3-deoxy-6-phosphogluconate  (cytosol)
   Genes: ACZ81_RS11745
   Rhea 17278, 17280; KEGG R02036; MetaNetX MNXR97898

15. 6-Phospho-D-gluconate:NADP+ 2-oxidoreductase (decarboxylating), EC 1.1.1.351, 1.1.1.44
   NADP + 6-Phospho-D-gluconate → NADPH + CO2 + D-Ribulose5-phosphate  (cytosol)
   Genes: ACZ81_RS11705
   Rhea 10119, 10117; KEGG R01528; MetaNetX MNXR100389

16. 6-Phospho-D-gluconate hydro-lyase(2-dehydro-3-deoxy-6-phospho-D-gluconate-forming), EC 4.2.1.12
   6-Phospho-D-gluconate → H2O + 2-Dehydro-3-deoxy-D-galactonate 6-phosphate  (cytosol)
   Genes: ACZ81_RS11745
   KEGG R02036

17. Deoxyribokinase, EC 2.7.1.15
   ADP + H+ + deoxyribose-5-phosphate ⇌ ATP + Thyminose  (cytosol)
   Genes: ACZ81_RS14565
   Rhea 30874; KEGG R02750; MetaNetX MNXR126494, MNXR141961

18. ATP:D-Gluconate 6-phosphotransferase, EC 2.7.1.12
   ATP + GLCN → ADP + H+ + 6-Phospho-D-gluconate  (cytosol)
   Genes: ACZ81_RS16640
   Rhea 19434, 19436; KEGG R01737; MetaNetX MNXR100390

Subsystem: Pentose phosphate pathway